1637507.0 (lanl/friendlyNets): Starch and sucrose metabolism
Organism: Heliobacterium sp. N15.MGS-306
4 reactions and 3 genes.
The model file names no subsystems; reactions are grouped by the subsystem or pathway that their identifiers have in BiGG, VMH, KEGG or MetaCyc, so a group may be only a fragment of its pathway.

1. Maltose:phosphate 1-beta-D-glucosyltransferase (rxn01132_c0), EC 2.4.1.8
   Phosphate + Maltose <-> beta-D-Glucose 1-phosphate + D-Glucose  (cytosol)
   Genes: MBC9784594.1 or MBC9786230.1

2. Amylomaltase (maltotetraose) (rxn08127_c0), EC 2.4.1.25, 2.4.1.8, 3.2.1.20
   Maltose + Maltotetraose <-> D-Glucose + Maltopentaose  (cytosol)
   Genes: MBC9784278.1

3. Amylomaltase (maltopentaose) (rxn08128_c0), EC 2.4.1.25, 2.4.1.8, 3.2.1.20
   Maltose + Maltopentaose <-> Maltohexaose + D-Glucose  (cytosol)
   Genes: MBC9784278.1

4. Amylomaltase (maltotriose) (rxn08126_c0), EC 2.4.1.25, 2.4.1.8, 3.2.1.20
   Amylotriose + Maltose <-> D-Glucose + Maltotetraose  (cytosol)
   Genes: MBC9784278.1